CLasYCPsy_M14 (cristalzucsd/Liberibacter): Gluconeogenesis
Organism: an organism or community that the file does not name
7 reactions and 8 genes.

reaction | equation | compartment | EC | gene rule | PMID
Enolase | D-Glycerate 2-phosphate <=> H2O + Phosphoenolpyruvate | unknownCompartment1 | 4.2.1.11 | VBICanLib130745_0574 | -
Pyruvate kinase | H+ + ADP + Phosphoenolpyruvate => ATP + Pyruvate | unknownCompartment1 | 2.7.1.40 | VBICanLib130745_0355 or VBICanLib130745_0355 | -
Pyruvate dehydrogenase (dihydrolipoamide) reversible | Coenzyme A + S-Acetyldihydrolipoamide <=> Acetyl-CoA + Dihydrolipoamide | unknownCompartment1 | 2.3.1.12, 2.3.1.168 | VBICanLib130745_0570 or VBICanLib130745_1001 | -
Phosphoglycerate mutase | D-Glycerate 2-phosphate <=> 3-Phospho-D-glycerate | unknownCompartment1 | 5.4.2.1, 5.4.2.11, 5.4.2.12 | VBICanLib130745_0173 | -
Phosphoglycerate kinase | ATP + 3-Phospho-D-glycerate <=> ADP + 3-Phospho-D-glyceroyl phosphate | unknownCompartment1 | 2.7.2.3 | VBICanLib130745_0593 | -
Glyceraldehyde-3-phosphate dehydrogenase | Nicotinamide adenine dinucleotide + Phosphate + Glyceraldehyde 3-phosphate <=> H+ + Nicotinamide adenine dinucleotide - reduced + 3-Phospho-D-glyceroyl phosphate | unknownCompartment1 | 1.2.1.12, 1.2.1.59 | VBICanLib130745_0592 | -
Triose-phosphate isomerase | Dihydroxyacetone phosphate <=> Glyceraldehyde 3-phosphate | unknownCompartment1 | 5.3.1.1 | VBICanLib130745_0087 | -